Riboflavin metabolism in Staphylococcus condimenti
Subsystem of 70255.0 (lanl/friendlyNets), a genome-scale metabolic model of Staphylococcus condimenti. It holds 9 reactions and 5 genes.
The model file names no subsystems; reactions are grouped by the subsystem or pathway that their identifiers have in BiGG, VMH, KEGG or MetaCyc, so a group may be only a fragment of its pathway.

- D-Ribulose5-phosphate → Formate + 3-4-dihydroxy-2-butanone4-phosphate + H+ in the cytosol. D-ribulose 5-phosphate formate-lyase (L-3,4-dihydroxybutan-2-one 4-phosphate-forming) (EC 4.1.99.12), encoded by EL167_RS05565.
- 4--1-D-Ribitylamino-5-aminouracil + 3-4-dihydroxy-2-butanone4-phosphate → 6-7-Dimethyl-8--1-D-ribityllumazine + 2 H2O + Phosphate + H+ in the cytosol. 5-amino-6-(D-ribitylamino)uracil butanedionetransferase (EC 2.5.1.78), encoded by ribH.
- H+ + 2 6-7-Dimethyl-8--1-D-ribityllumazine → Riboflavin + 4--1-D-Ribitylamino-5-aminouracil in the cytosol. 6,7-Dimethyl-8-(1-D-ribityl)lumazine:6,7-dimethyl-8-(1-D-ribityl)lumazine 2,3-butanediyltransferase (EC 2.5.1.9), encoded by ribE.
- Riboflavin + ATP → FMN + ADP + H+ in the cytosol. ATP:riboflavin 5'-phosphotransferase (EC 2.7.1.26), encoded by EL167_RS07785.
- ATP + FMN → PPi + FAD in the cytosol. ATP:FMN adenylyltransferase (EC 2.7.7.2), encoded by EL167_RS07785.
- GTP + 3 H2O → 2,5-Diamino-6-(5'-phosphoribosylamino)-4-pyrimidineone + PPi + Formate + 3 H+ in the cytosol. GTP 7,8-8,9-dihydrolase (diphosphate-forming) (EC 3.5.4.25), encoded by EL167_RS05565.
- H2O + H+ + 2,5-Diamino-6-(5'-phosphoribosylamino)-4-pyrimidineone → 5-Amino-6--5-phosphoribosylaminouracil + NH3 in the cytosol. 2,5-Diamino-6-hydroxy-4-(5-phosphoribosylamino)-pyrimidine 2-aminohydrolase (EC 3.5.4.26), encoded by ribD.
- 5-Amino-6--5-phosphoribitylaminouracil + NADP ⇌ NADPH + H+ + 5-Amino-6--5-phosphoribosylaminouracil in the cytosol. 5-amino-6-(5-phosphoribitylamino)uracil:NADP+ 1'-oxidoreductase (EC 1.1.1.193), encoded by ribD.
- 2,5-diamino-6-ribitylamino-4(3H)-pyrimidinone 5'-phosphate + H2O + H+ → NH3 + 5-Amino-6--5-phosphoribitylaminouracil in the cytosol. 2,5-diamino-6-ribitylamino-4(3H)-pyrimidinone 5'-phosphate deaminase (EC 3.5.4.-), encoded by ribD.